# Terpenoid backbone biosynthesis - Streptococcus pneumoniae D39 (virulent serotype 2)
KEGG pathway spd00900
Organism: Streptococcus pneumoniae D39 (virulent serotype 2) (Prokaryotes > Bacteria > Bacilli > Streptococcus)
Genes are placed on KEGG's reference pathway by orthology. The organism may not use every step.
Class: Metabolism > Metabolism of terpenoids and polyketides

C10-C20 isoprenoid biosynthesis, bacteria (module M00364, complete in this genome)
1) Dimethylallyl diphosphate + Isopentenyl diphosphate => Geranyl diphosphate. Dimethylallyl diphosphate + Isopentenyl diphosphate <=> Diphosphate + Geranyl diphosphate (R01658, EC 2.5.1.1). Catalysed by geranylgeranyl diphosphate synthase, type II: ispA (SPD_1065).
2) Geranyl diphosphate + Isopentenyl diphosphate => trans,trans-Farnesyl diphosphate. Geranyl diphosphate + Isopentenyl diphosphate <=> Diphosphate + trans,trans-Farnesyl diphosphate (R02003, EC 2.5.1.10). Catalysed by geranylgeranyl diphosphate synthase, type II: ispA.
3) trans,trans-Farnesyl diphosphate + Isopentenyl diphosphate => Geranylgeranyl diphosphate. trans,trans-Farnesyl diphosphate + Isopentenyl diphosphate <=> Diphosphate + Geranylgeranyl diphosphate (R02061, EC 2.5.1.29). Catalysed by geranylgeranyl diphosphate synthase, type II: ispA.

C5 isoprenoid biosynthesis, mevalonate pathway (module M00095, partly present)
1) Acetyl-CoA <=> Acetoacetyl-CoA. Reaction R00238. No gene is listed for this step.
2) Acetoacetyl-CoA + Acetyl-CoA => (S)-3-Hydroxy-3-methylglutaryl-CoA. (S)-3-Hydroxy-3-methylglutaryl-CoA + CoA <=> Acetyl-CoA + H2O + Acetoacetyl-CoA (R01978, EC 2.3.3.10). Catalysed by hydroxymethylglutaryl-CoA synthase: mvaS (SPD_1537).
3) (S)-3-Hydroxy-3-methylglutaryl-CoA => (R)-Mevalonate. Reaction R02082. No gene is listed for this step.
4) (R)-Mevalonate => (R)-5-Phosphomevalonate. ATP + (R)-Mevalonate <=> ADP + (R)-5-Phosphomevalonate (R02245, EC 2.7.1.36). Catalysed by mevalonate kinase: mvk (SPD_0346).
5) (R)-5-Phosphomevalonate => (R)-5-Diphosphomevalonate. ATP + (R)-5-Phosphomevalonate <=> ADP + (R)-5-Diphosphomevalonate (R03245, EC 2.7.4.2). Catalysed by phosphomevalonate kinase: mvaK2 (SPD_0348).
6) (R)-5-Diphosphomevalonate => Isopentenyl diphosphate. ATP + (R)-5-Diphosphomevalonate <=> ADP + Orthophosphate + Isopentenyl diphosphate + CO2 (R01121, EC 4.1.1.33). Catalysed by diphosphomevalonate decarboxylase: mvaD (SPD_0347).
7) Isopentenyl diphosphate <=> Dimethylallyl diphosphate (R01123, EC 5.3.3.2). Catalysed by isopentenyl-diphosphate Delta-isomerase: fni (SPD_0349).

Further reactions
  (S)-3-Hydroxy-3-methylglutaryl-CoA <=> (R)-Mevalonate. (R)-Mevalonate + CoA + 2 NAD+ <=> (S)-3-Hydroxy-3-methylglutaryl-CoA + 2 NADH + 2 H+ (R02081, EC 1.1.1.88). Catalysed by hydroxymethylglutaryl-CoA reductase: SPD_1536.
  trans,trans-Farnesyl diphosphate => di-trans,poly-cis-Undecaprenyl diphosphate. trans,trans-Farnesyl diphosphate + 8 Isopentenyl diphosphate <=> di-trans,poly-cis-Undecaprenyl diphosphate + 8 Diphosphate (R06447, EC 2.5.1.31). Catalysed by undecaprenyl diphosphate synthase: uppS (SPD_0243).

Modules complete in this genome
  C10-C20 isoprenoid biosynthesis, bacteria (M00364)
